# Cardiolipin Biosynthesis CL(16:0/18:1(11Z)/18:1(9Z)/20:1(13Z)) (PW012612)

Organism: Saccharomyces cerevisiae S288C
Source: YMDB

## Proteins
Probable 1-acyl-sn-glycerol-3-phosphate acyltransferase (SLC1, YDL052C, P33333); Glycerol-3-phosphate O-acyltransferase 1 (GPT1, YBL011W, P32784); Glycerol-3-phosphate O-acyltransferase 2 (GPT2, YKR067W, P36148); Lysophospholipid acyltransferase (ALE1, YOR175C, Q08548); CDP-diacylglycerol--glycerol-3-phosphate 3-phosphatidyltransferase (PGS1, YCL004W, P25578); Phosphatidate cytidylyltransferase (CDS1, YBR029C, P38221); Cardiolipin synthase (CRD1, YDL142C, Q07560); Lipase 5 (TGL5, YOR081C, Q12043); Lipase 4 (TGL4, YKR089C, P36165); Phosphatidylglycerophosphatase GEP4, mitochondrial (GEP4, YHR100C, P38812); Taz1p (N1NWI7); Cld1p (N1P9W4); Mitochondrial distribution and morphology protein 35 (MDM35, YKL053C-A, O60200); Mitochondrial distribution and morphology protein 10 (MDM10, YAL010C, P18409); Maintenance of mitochondrial morphology protein 1 (MMM1, YLL006W, P41800); Mitochondrial distribution and morphology protein 34 (MDM34, YGL219C, P53083); Phosphatidate cytidylyltransferase, mitochondrial (TAM41, YGR046W, P53230); Protein UPS1, mitochondrial (UPS1, YLR193C, Q05776); Lysophosphatidic acid:oleoyl-CoA acyltransferase 1 (LOA1, YPR139C, Q06508); Mitochondrial distribution and morphology protein 12 (MDM12, YOL009C, Q92328)

## Metabolites
Coenzyme A; Glycerol 3-phosphate; Pyrophosphate; LPA(16:0/0:0); Cytidine triphosphate; Palmityl-CoA; Dihydroxyacetone phosphate; Cytidine monophosphate; NADPH; NADP; hexadec-2-enoyl-CoA; palmitoyl-CoA; hydron; water; phosphate; PA(16:0/16:1(9Z)); CL(16:0/18:1(11Z)/18:1(9Z)/20:1(13Z)); 1-MLCL(0:0/16:0/16:0/16:0); 2-MLCL(16:0/16:0/16:0/0:0); CDP-DG(16:0/18:1(11Z)); CDP-DG(18:1(9Z)/20:1(13Z)); PA(16:0/18:1(11Z)); PGP(16:0/18:1(11Z)); PG(16:0/18:1(11Z)); Glycerone phosphate

## Reactions of these enzymes among the pathway's metabolites
1. PA(16:0/18:1(11Z)) + Hydrogen Ion + Cytidine triphosphate => Pyrophosphate + CDP-DG(16:0/18:1(11Z)); enzyme: Phosphatidate cytidylyltransferase (CDS1), Phosphatidate cytidylyltransferase, mitochondrial (TAM41)
2. CDP-DG(16:0/18:1(11Z)) + Glycerol 3-phosphate => PGP(16:0/18:1(11Z)) + Hydrogen Ion + Cytidine monophosphate; enzyme: CDP-diacylglycerol--glycerol-3-phosphate 3-phosphatidyltransferase (PGS1)
3. PGP(16:0/18:1(11Z)) + Water => Phosphate + PG(16:0/18:1(11Z)); enzyme: Phosphatidylglycerophosphatase GEP4, mitochondrial (GEP4)
4. PG(16:0/18:1(11Z)) + CDP-DG(18:1(9Z)/20:1(13Z)) => Cytidine monophosphate + Hydrogen Ion + CL(16:0/18:1(11Z)/18:1(9Z)/20:1(13Z)); enzyme: Cardiolipin synthase (CRD1)
5. CL(16:0/18:1(11Z)/18:1(9Z)/20:1(13Z)) => 1-MLCL(0:0/16:0/16:0/16:0); enzyme: Cld1p (N1P9W4)
6. 2-MLCL(16:0/16:0/16:0/0:0) => CL(16:0/18:1(11Z)/18:1(9Z)/20:1(13Z)); enzyme: Taz1p (N1NWI7)